One subsystem of AGORA2 Escherichia coli TW10722, a genome-scale metabolic model of Escherichia coli TW10722, version 2.01: 1145 reactions (part 4 of 5).

685. Isoniazid permease, periplasmatic
   Isoniazid [periplasm] <=> Isoniazid [cytosol]

686. Isosorbide 5-Mononitrate 2-Beta-D-Glucuronide diffusion extracellular to periplasm
   Isosorbide 5-Mononitrate 2-Beta-D-Glucuronide [extracellular space] <=> Isosorbide 5-Mononitrate 2-Beta-D-Glucuronide [periplasm]

687. Glucuronate transport in via proton symport Isosorbide 5-Mononitrate 2-Beta-D-Glucuronide, periplasmatic
   H+ [periplasm] + Isosorbide 5-Mononitrate 2-Beta-D-Glucuronide [periplasm] => H+ [cytosol] + Isosorbide 5-Mononitrate 2-Beta-D-Glucuronide [cytosol]

688. beta-glucuronidase reaction product export Isosorbide 5-Mononitrate, periplasmatic
   Isosorbide 5-Mononitrate [cytosol] => Isosorbide 5-Mononitrate [periplasm]

689. Isosorbide 5-Mononitrate  diffusion extracellular to periplasm
   Isosorbide 5-Mononitrate [extracellular space] <=> Isosorbide 5-Mononitrate [periplasm]

690. Ketoprofen Glucuronide diffusion extracellular to periplasm
   Ketoprofen Glucuronide [extracellular space] <=> Ketoprofen Glucuronide [periplasm]

691. Glucuronate transport in via proton symport Ketoprofen Glucuronide, periplasmatic
   H+ [periplasm] + Ketoprofen Glucuronide [periplasm] => H+ [cytosol] + Ketoprofen Glucuronide [cytosol]

692. beta-glucuronidase reaction product export Ketoprofen (2-(3-Benzoylphenyl)Propionic Acid), periplasmatic
   Ketoprofen (2-(3-Benzoylphenyl)Propionic Acid) [cytosol] => Ketoprofen (2-(3-Benzoylphenyl)Propionic Acid) [periplasm]

693. Ketoprofen (2-(3-Benzoylphenyl)Propionic Acid) diffusion extracellular to periplasm
   Ketoprofen (2-(3-Benzoylphenyl)Propionic Acid) [extracellular space] <=> Ketoprofen (2-(3-Benzoylphenyl)Propionic Acid) [periplasm]

694. potassium diffusion extracellular to periplasm
   potassium [extracellular space] <=> potassium [periplasm]

695. potassium transport via uniport reversible (facilitated diffusion), periplasmatic
   potassium [periplasm] <=> potassium [cytosol]

696. potassium proton antiporter irreversible, periplasmatic
   H+ [periplasm] + potassium [cytosol] => H+ [cytosol] + potassium [periplasm]

697. Lactulose diffusion extracellular to periplasm
   Lactulose [extracellular space] <=> Lactulose [periplasm]

698. Lactulose transport via proton symport, periplasmatic
   H+ [periplasm] + Lactulose [periplasm] <=> H+ [cytosol] + Lactulose [cytosol]

699. D-lactate diffusion extracellular to periplasm
   D-lactate [extracellular space] <=> D-lactate [periplasm]

700. D-Lactate Transport via Proton Symport, periplasmatic
   H+ [periplasm] + D-lactate [periplasm] <=> H+ [cytosol] + D-lactate [cytosol]

701. L-lactate diffusion extracellular to periplasm
   L-lactate [extracellular space] <=> L-lactate [periplasm]

702. L-Lactate Reversible Transport via Proton Symport, periplasmatic
   H+ [periplasm] + L-lactate [periplasm] <=> H+ [cytosol] + L-lactate [cytosol]

703. Lactose diffusion extracellular to periplasm
   Lactose [extracellular space] <=> Lactose [periplasm]

704. lactose transport via ABC system (import), periplasmatic
   ATP [cytosol] + H2O [cytosol] + Lactose [periplasm] => ADP [cytosol] + H+ [cytosol] + Lactose [cytosol] + phosphate [cytosol]

705. Lactose transport via proton symport, periplasmatic
   H+ [periplasm] + Lactose [periplasm] <=> H+ [cytosol] + Lactose [cytosol]

706. L-cysteate(1-) diffusion extracellular to periplasm
   L-cysteate(1-) [extracellular space] <=> L-cysteate(1-) [periplasm]

707. L-cysteate transport via ABC system, periplasmatic
   L-cysteate(1-) [periplasm] + ATP [cytosol] + H2O [cytosol] => L-cysteate(1-) [cytosol] + ADP [cytosol] + H+ [cytosol] + phosphate [cytosol]

708. L-leucine diffusion extracellular to periplasm
   L-leucine [extracellular space] <=> L-leucine [periplasm]

709. L-leucine transport via ABC system, periplasmatic
   ATP [cytosol] + H2O [cytosol] + L-leucine [periplasm] => ADP [cytosol] + H+ [cytosol] + L-leucine [cytosol] + phosphate [cytosol]

710. L-leucine reversible transport via proton symport, periplasmatic
   H+ [periplasm] + L-leucine [periplasm] <=> H+ [cytosol] + L-leucine [cytosol]

711. beta-glucuronidase reaction product export Losartan-E3174/ losartan-M6, periplasmatic
   Losartan-E3174/ losartan-M6 [cytosol] => Losartan-E3174/ losartan-M6 [periplasm]

712. Losartan-E3174/ losartan-M6 diffusion extracellular to periplasm
   Losartan-E3174/ losartan-M6 [extracellular space] <=> Losartan-E3174/ losartan-M6 [periplasm]

713. Losartan-N1-glucuronide diffusion extracellular to periplasm
   Losartan-N1-glucuronide [extracellular space] <=> Losartan-N1-glucuronide [periplasm]

714. Glucuronate transport in via proton symport Losartan-N1-glucuronide, periplasmatic
   H+ [periplasm] + Losartan-N1-glucuronide [periplasm] => H+ [cytosol] + Losartan-N1-glucuronide [cytosol]

715. Losartan-M4 (glucuronide derivative) diffusion extracellular to periplasm
   Losartan-M4 (glucuronide derivative) [extracellular space] <=> Losartan-M4 (glucuronide derivative) [periplasm]

716. Glucuronate transport in via proton symport Losartan-M4 (glucuronide derivative), periplasmatic
   H+ [periplasm] + Losartan-M4 (glucuronide derivative) [periplasm] => H+ [cytosol] + Losartan-M4 (glucuronide derivative) [cytosol]

717. Losartan-N2-glucuronide / Losartan-M7 diffusion extracellular to periplasm
   Losartan-N2-glucuronide / Losartan-M7 [extracellular space] <=> Losartan-N2-glucuronide / Losartan-M7 [periplasm]

718. Glucuronate transport in via proton symport Losartan-N2-glucuronide / Losartan-M7, periplasmatic
   H+ [periplasm] + Losartan-N2-glucuronide / Losartan-M7 [periplasm] => H+ [cytosol] + Losartan-N2-glucuronide / Losartan-M7 [cytosol]

719. beta-glucuronidase reaction product export Losartan, periplasmatic
   Losartan [cytosol] => Losartan [periplasm]

720. Losartan diffusion extracellular to periplasm
   Losartan [extracellular space] <=> Losartan [periplasm]

721. Maltohexaose diffusion extracellular to periplasm
   Maltohexaose [extracellular space] <=> Maltohexaose [periplasm]

722. maltohexaose transport via ABC system, periplasmatic
   ATP [cytosol] + H2O [cytosol] + Maltohexaose [periplasm] => ADP [cytosol] + H+ [cytosol] + Maltohexaose [cytosol] + phosphate [cytosol]

723. maltotriose diffusion extracellular to periplasm
   maltotriose [extracellular space] <=> maltotriose [periplasm]

724. Maltotriose transport via ABC system, periplasmatic, EC 3.6.3
   ATP [cytosol] + H2O [cytosol] + maltotriose [periplasm] => ADP [cytosol] + H+ [cytosol] + maltotriose [cytosol] + phosphate [cytosol]

725. Maltose diffusion extracellular to periplasm
   Maltose [extracellular space] <=> Maltose [periplasm]

726. maltose transport via ABC system, periplasmatic, EC 3.6.3.19
   ATP [cytosol] + H2O [cytosol] + Maltose [periplasm] => ADP [cytosol] + H+ [cytosol] + Maltose [cytosol] + phosphate [cytosol]

727. maltose transport via PEP:Pyr PTS, periplasmatic
   Maltose [periplasm] + Phosphoenolpyruvate [cytosol] => Maltose 6-phosphate [cytosol] + Pyruvate [cytosol]

728. (S)-malate(2-) diffusion extracellular to periplasm
   L-malate [extracellular space] <=> L-malate [periplasm]

729. Malate transport via proton symport (2 H), periplasmatic
   2 H+ [periplasm] + L-malate [periplasm] => 2 H+ [cytosol] + L-malate [cytosol]

730. D-Mannose 6-phosphate diffusion extracellular to periplasm
   D-Mannose 6-phosphate [extracellular space] <=> D-Mannose 6-phosphate [periplasm]

731. Mannose-6-phosphate transport via phosphate antiport, periplasmatic
   D-Mannose 6-phosphate [periplasm] + 2 phosphate [cytosol] => D-Mannose 6-phosphate [cytosol] + 2 phosphate [periplasm]

732. mannotriose (beta-1,4) diffusion extracellular to periplasm
   mannotriose (beta-1,4) [extracellular space] <=> mannotriose (beta-1,4) [periplasm]

733. mannotriose transport via ABC transporter, periplasmatic
   ATP [cytosol] + H2O [cytosol] + mannotriose (beta-1,4) [periplasm] => ADP [cytosol] + H+ [cytosol] + mannotriose (beta-1,4) [cytosol] + phosphate [cytosol]

734. D-Mannose diffusion extracellular to periplasm
   D-Mannose [extracellular space] <=> D-Mannose [periplasm]

735. mannose transport via ABC transporter, periplasmatic
   ATP [cytosol] + H2O [cytosol] + D-Mannose [periplasm] => ADP [cytosol] + H+ [cytosol] + D-Mannose [cytosol] + phosphate [cytosol]

736. D-mannose transport via PEP:Pyr PTS, periplasmatic
   D-Mannose [periplasm] + Phosphoenolpyruvate [cytosol] => D-Mannose 6-phosphate [cytosol] + Pyruvate [cytosol]

737. Midazolam-Glucuronide diffusion extracellular to periplasm
   Midazolam-Glucuronide [extracellular space] <=> Midazolam-Glucuronide [periplasm]

738. Glucuronate transport in via proton symport Midazolam-glucuronide, periplasmatic
   H+ [periplasm] + Midazolam-Glucuronide [periplasm] => H+ [cytosol] + Midazolam-Glucuronide [cytosol]

739. Midazolam Glucuronide diffusion extracellular to periplasm
   Midazolam Glucuronide [extracellular space] <=> Midazolam Glucuronide [periplasm]

740. Glucuronate transport in via proton symport Midazolam Glucuronide, periplasmatic
   H+ [periplasm] + Midazolam Glucuronide [periplasm] => H+ [cytosol] + Midazolam Glucuronide [cytosol]

741. beta-glucuronidase reaction product export Midazolam, periplasmatic
   Midazolam [cytosol] => Midazolam [periplasm]

742. Midazolam diffusion extracellular to periplasm
   Midazolam [extracellular space] <=> Midazolam [periplasm]

743. Melibiose diffusion extracellular to periplasm
   Melibiose [extracellular space] <=> Melibiose [periplasm]

744. Melibiose transport in via symport, reversible, periplasmatic
   H+ [periplasm] + Melibiose [periplasm] <=> H+ [cytosol] + Melibiose [cytosol]

745. methanol diffusion extracellular to periplasm
   methanol [extracellular space] <=> methanol [periplasm]

746. Methanol Diffusion, periplasmatic
   methanol [periplasm] <=> methanol [cytosol]

747. L-methionyl-L-alanine diffusion extracellular to periplasm
   L-methionyl-L-alanine [extracellular space] <=> L-methionyl-L-alanine [periplasm]

748. L-methionyl-L-alanine transport via ABC system, periplasmatic
   ATP [cytosol] + H2O [cytosol] + L-methionyl-L-alanine [periplasm] => ADP [cytosol] + H+ [cytosol] + L-methionyl-L-alanine [cytosol] + phosphate [cytosol]

749. L-methionine-R-sulfoxide diffusion extracellular to periplasm
   L-methionine-R-sulfoxide [extracellular space] <=> L-methionine-R-sulfoxide [periplasm]

750. L-methionine R-oxide transport via ABC system, periplasmatic
   ATP [cytosol] + H2O [cytosol] + L-methionine-R-sulfoxide [periplasm] => ADP [cytosol] + H+ [cytosol] + L-methionine-R-sulfoxide [cytosol] + phosphate [cytosol]

751. L-Methionine Sulfoxide diffusion extracellular to periplasm
   L-Methionine Sulfoxide [extracellular space] <=> L-Methionine Sulfoxide [periplasm]

752. L-methionine S-oxide transport via ABC system, periplasmatic
   ATP [cytosol] + H2O [cytosol] + L-Methionine Sulfoxide [periplasm] => ADP [cytosol] + H+ [cytosol] + L-Methionine Sulfoxide [cytosol] + phosphate [cytosol]

753. D-Methionine diffusion extracellular to periplasm
   D-Methionine [extracellular space] <=> D-Methionine [periplasm]

754. D-methionine transport via ABC system, periplasmatic
   ATP [cytosol] + H2O [cytosol] + D-Methionine [periplasm] => ADP [cytosol] + H+ [cytosol] + D-Methionine [cytosol] + phosphate [cytosol]

755. L-methionine diffusion extracellular to periplasm
   L-methionine [extracellular space] <=> L-methionine [periplasm]

756. L-methionine transport via ABC system, periplasmatic
   ATP [cytosol] + H2O [cytosol] + L-methionine [periplasm] => ADP [cytosol] + H+ [cytosol] + L-methionine [cytosol] + phosphate [cytosol]

757. magnesium diffusion extracellular to periplasm
   magnesium [extracellular space] <=> magnesium [periplasm]

758. magnesium transport via ABC system, periplasmatic
   ATP [cytosol] + H2O [cytosol] + magnesium [periplasm] => ADP [cytosol] + H+ [cytosol] + magnesium [cytosol] + phosphate [cytosol]

759. magnesium transport in/out via permease (no H+), periplasmatic
   magnesium [cytosol] <=> magnesium [periplasm]

760. Misonidazole Glucuronide diffusion extracellular to periplasm
   Misonidazole Glucuronide [extracellular space] <=> Misonidazole Glucuronide [periplasm]

761. Glucuronate transport in via proton symport Misonidazole Glucuronide, periplasmatic
   H+ [periplasm] + Misonidazole Glucuronide [periplasm] => H+ [cytosol] + Misonidazole Glucuronide [cytosol]

762. beta-glucuronidase reaction product export Misonidazole, periplasmatic
   Misonidazole [cytosol] => Misonidazole [periplasm]

763. Misonidazole diffusion extracellular to periplasm
   Misonidazole [extracellular space] <=> Misonidazole [periplasm]

764. Menaquinone Secretion/ Uptake (Menaquinone 8), periplasmatic
   Menaquinone 8 [cytosol] <=> Menaquinone 8 [periplasm]

765. Menaquinone 8 diffusion extracellular to periplasm
   Menaquinone 8 [extracellular space] <=> Menaquinone 8 [periplasm]

766. Mn2+ diffusion extracellular to periplasm
   Mn2+ [extracellular space] <=> Mn2+ [periplasm]

767. manganese transport in via proton symport, periplasmatic
   H+ [periplasm] + Mn2+ [periplasm] => H+ [cytosol] + Mn2+ [cytosol]

768. D-Mannitol diffusion extracellular to periplasm
   D-Mannitol [extracellular space] <=> D-Mannitol [periplasm]

769. mannitol transport via PEP:Pyr PTS, periplasmatic
   D-Mannitol [periplasm] + Phosphoenolpyruvate [cytosol] => D-Mannitol 1-phosphate [cytosol] + Pyruvate [cytosol]

770. 3-(n-Morpholino)Propanesulfonic Acid diffusion extracellular to periplasm
   3-(n-Morpholino)Propanesulfonic Acid [extracellular space] <=> 3-(n-Morpholino)Propanesulfonic Acid [periplasm]

771. MOPS transport via ABC system, periplasmatic
   ATP [cytosol] + H2O [cytosol] + 3-(n-Morpholino)Propanesulfonic Acid [periplasm] => ADP [cytosol] + H+ [cytosol] + 3-(n-Morpholino)Propanesulfonic Acid [cytosol] + phosphate [cytosol]

772. Menaquinone 7 secretion, periplasmatic
   Menaquinone 7 [cytosol] => Menaquinone 7 [periplasm]

773. Menaquinone 7 diffusion extracellular to periplasm
   Menaquinone 7 [extracellular space] <=> Menaquinone 7 [periplasm]

774. Morphine 3-Glucuronide diffusion extracellular to periplasm
   Morphine 3-Glucuronide [extracellular space] <=> Morphine 3-Glucuronide [periplasm]

775. Glucuronate transport in via proton symport Morphine 3-Glucuronide, periplasmatic
   H+ [periplasm] + Morphine 3-Glucuronide [periplasm] => H+ [cytosol] + Morphine 3-Glucuronide [cytosol]

776. Morphine 6-Glucuronide diffusion extracellular to periplasm
   Morphine 6-Glucuronide [extracellular space] <=> Morphine 6-Glucuronide [periplasm]

777. Glucuronate transport in via proton symport Morphine 6-Glucuronide, periplasmatic
   H+ [periplasm] + Morphine 6-Glucuronide [periplasm] => H+ [cytosol] + Morphine 6-Glucuronide [cytosol]

778. beta-glucuronidase reaction product export Morphine, periplasmatic
   Morphine [cytosol] => Morphine [periplasm]

779. Morphine diffusion extracellular to periplasm
   Morphine [extracellular space] <=> Morphine [periplasm]

780. methanesulfonate diffusion extracellular to periplasm
   methanesulfonate [extracellular space] <=> methanesulfonate [periplasm]

781. methanesulfonate transport via ABC system (periplasm), periplasmatic
   ATP [cytosol] + H2O [cytosol] + methanesulfonate [periplasm] => ADP [cytosol] + H+ [cytosol] + methanesulfonate [cytosol] + phosphate [cytosol]

782. Transport of Thf, Extracellular , periplasmatic
   5-Methyltetrahydrofolate [cytosol] => 5-Methyltetrahydrofolate [periplasm]

783. Metronidazole Beta-D-Glucuronide diffusion extracellular to periplasm
   Metronidazole Beta-D-Glucuronide [extracellular space] <=> Metronidazole Beta-D-Glucuronide [periplasm]

784. Glucuronate transport in via proton symport Metronidazole Beta-D-Glucuronide, periplasmatic
   H+ [periplasm] + Metronidazole Beta-D-Glucuronide [periplasm] => H+ [cytosol] + Metronidazole Beta-D-Glucuronide [cytosol]

785. beta-glucuronidase reaction product export Metronidazole, periplasmatic
   Metronidazole [cytosol] => Metronidazole [periplasm]

786. Metronidazole diffusion extracellular to periplasm
   Metronidazole [extracellular space] <=> Metronidazole [periplasm]

787. Sodium diffusion extracellular to periplasm
   Sodium [extracellular space] <=> Sodium [periplasm]

788. Nicotinic acid transport by proton symport reversible, periplasmatic
   H+ [cytosol] + Nicotinate [cytosol] <=> H+ [periplasm] + Nicotinate [periplasm]

789. Nicotinate diffusion extracellular to periplasm
   Nicotinate [extracellular space] <=> Nicotinate [periplasm]

790. Sodium Proton Antiporter (H:Na Is 1:1), periplasmatic
   H+ [periplasm] + Sodium [cytosol] <=> H+ [cytosol] + Sodium [periplasm]

791. Nicotinamide transport by proton symport reversible, periplasmatic
   H+ [cytosol] + Nicotinamide [cytosol] <=> H+ [periplasm] + Nicotinamide [periplasm]

792. Nicotinamide diffusion extracellular to periplasm
   Nicotinamide [extracellular space] <=> Nicotinamide [periplasm]

793. Nitrosochloramphenicol diffusion extracellular to periplasm
   Nitrosochloramphenicol [extracellular space] <=> Nitrosochloramphenicol [periplasm]

794. Transport of Ammonium ion, periplasmatic
   Ammonium [periplasm] <=> Ammonium [cytosol]

795. Ammonium diffusion extracellular to periplasm
   Ammonium [extracellular space] <=> Ammonium [periplasm]

796. NMN diffusion extracellular to periplasm
   NMN [extracellular space] <=> NMN [periplasm]

797. NMN permease, periplasmatic
   NMN [periplasm] => NMN [cytosol]

798. Nitrite diffusion extracellular to periplasm
   Nitrite [extracellular space] <=> Nitrite [periplasm]

799. nitrite transport in via proton symport, irreversible, periplasmatic
   H+ [periplasm] + Nitrite [periplasm] => H+ [cytosol] + Nitrite [cytosol]

800. nitrate transport in via nitrite antiport, periplasmatic
   Nitrite [cytosol] + Nitrate [periplasm] => Nitrite [periplasm] + Nitrate [cytosol]

801. Nitrate diffusion extracellular to periplasm
   Nitrate [extracellular space] <=> Nitrate [periplasm]

802. nitrate transport via ABC system, periplasmatic, EC 3.6.3.26
   ATP [cytosol] + H2O [cytosol] + Nitrate [periplasm] => ADP [cytosol] + H+ [cytosol] + Nitrate [cytosol] + phosphate [cytosol]

803. Nisoldipine (M5) Glucuronide diffusion extracellular to periplasm
   Nisoldipine (M5) Glucuronide [extracellular space] <=> Nisoldipine (M5) Glucuronide [periplasm]

804. Glucuronate transport in via proton symport Nisoldipine (M5) Glucuronide, periplasmatic
   H+ [periplasm] + Nisoldipine (M5) Glucuronide [periplasm] => H+ [cytosol] + Nisoldipine (M5) Glucuronide [cytosol]

805. beta-glucuronidase reaction product export Nisoldipine (M5), periplasmatic
   Nisoldipine (M5) [cytosol] => Nisoldipine (M5) [periplasm]

806. Nisoldipine (M5) diffusion extracellular to periplasm
   Nisoldipine (M5) [extracellular space] <=> Nisoldipine (M5) [periplasm]

807. Norverapamil Glucuronide diffusion extracellular to periplasm
   Norverapamil Glucuronide [extracellular space] <=> Norverapamil Glucuronide [periplasm]

808. Glucuronate transport in via proton symport Norverapamil Glucuronide, periplasmatic
   H+ [periplasm] + Norverapamil Glucuronide [periplasm] => H+ [cytosol] + Norverapamil Glucuronide [cytosol]

809. Norverapamil diffusion extracellular to periplasm
   Norverapamil [extracellular space] <=> Norverapamil [periplasm]

810. Nitrazepam, Benzalin, Neozepam diffusion extracellular to periplasm
   Nitrazepam, Benzalin, Neozepam [extracellular space] <=> Nitrazepam, Benzalin, Neozepam [periplasm]

811. N-Hydroxylated Phenacetin Glucuronide diffusion extracellular to periplasm
   N-Hydroxylated Phenacetin Glucuronide [extracellular space] <=> N-Hydroxylated Phenacetin Glucuronide [periplasm]

812. Glucuronate transport in via proton symport N-Hydroxylated Phenacetin Glucuronide, periplasmatic
   N-Hydroxylated Phenacetin Glucuronide [periplasm] + H+ [periplasm] => N-Hydroxylated Phenacetin Glucuronide [cytosol] + H+ [cytosol]

813. beta-glucuronidase reaction product export N-Hydroxylated Phenacetin, periplasmatic
   N-Hydroxylated Phenacetin [cytosol] => N-Hydroxylated Phenacetin [periplasm]

814. N-Hydroxylated Phenacetin diffusion extracellular to periplasm
   N-Hydroxylated Phenacetin [extracellular space] <=> N-Hydroxylated Phenacetin [periplasm]

815. O2 transport in via diffusion, periplasmatic
   O2 [periplasm] => O2 [cytosol]

816. O2 diffusion extracellular to periplasm
   O2 [extracellular space] <=> O2 [periplasm]

817. octadecanoate (n-C18:0) diffusion extracellular to periplasm
   octadecanoate (n-C18:0) [extracellular space] <=> octadecanoate (n-C18:0) [periplasm]

818. Octadecanoate transport via proton symport, periplasmatic
   H+ [periplasm] + octadecanoate (n-C18:0) [periplasm] => H+ [cytosol] + octadecanoate (n-C18:0) [cytosol]

819. O-Desmethylepigalantamine Glucuronide diffusion extracellular to periplasm
   O-Desmethylepigalantamine Glucuronide [extracellular space] <=> O-Desmethylepigalantamine Glucuronide [periplasm]

820. Glucuronate transport in via proton symport O-Desmethylepigalantamine Glucuronide, periplasmatic
   H+ [periplasm] + O-Desmethylepigalantamine Glucuronide [periplasm] => H+ [cytosol] + O-Desmethylepigalantamine Glucuronide [cytosol]

821. beta-glucuronidase reaction product export O-Desmethylepigalantamine, periplasmatic
   O-Desmethylepigalantamine [cytosol] => O-Desmethylepigalantamine [periplasm]

822. O-Desmethylepigalantamine diffusion extracellular to periplasm
   O-Desmethylepigalantamine [extracellular space] <=> O-Desmethylepigalantamine [periplasm]

823. O-Desmethylgalantamine Glucuronide diffusion extracellular to periplasm
   O-Desmethylgalantamine Glucuronide [extracellular space] <=> O-Desmethylgalantamine Glucuronide [periplasm]

824. Glucuronate transport in via proton symport O-Desmethylgalantamine Glucuronide, periplasmatic
   H+ [periplasm] + O-Desmethylgalantamine Glucuronide [periplasm] => H+ [cytosol] + O-Desmethylgalantamine Glucuronide [cytosol]

825. beta-glucuronidase reaction product export O-Desmethylgalantamine, periplasmatic
   O-Desmethylgalantamine [cytosol] => O-Desmethylgalantamine [periplasm]

826. O-Desmethylgalantamine diffusion extracellular to periplasm
   O-Desmethylgalantamine [extracellular space] <=> O-Desmethylgalantamine [periplasm]

827. Etravarine Monohydroxylated Glucuronide (M7) diffusion extracellular to periplasm
   Etravarine Monohydroxylated Glucuronide (M7) [extracellular space] <=> Etravarine Monohydroxylated Glucuronide (M7) [periplasm]

828. Glucuronate transport in via proton symport Etravarine Monohydroxylated Glucuronide (M7), periplasmatic
   H+ [periplasm] + Etravarine Monohydroxylated Glucuronide (M7) [periplasm] => H+ [cytosol] + Etravarine Monohydroxylated Glucuronide (M7) [cytosol]

829. beta-glucuronidase reaction product export Etravarine Monohydroxylated (M1  M2  M3), periplasmatic
   Etravarine Monohydroxylated (M1, M2, M3) [cytosol] => Etravarine Monohydroxylated (M1, M2, M3) [periplasm]

830. Etravarine Monohydroxylated (M1, M2, M3) diffusion extracellular to periplasm
   Etravarine Monohydroxylated (M1, M2, M3) [extracellular space] <=> Etravarine Monohydroxylated (M1, M2, M3) [periplasm]

831. Phenobarbital O-Glucuronide diffusion extracellular to periplasm
   Phenobarbital O-Glucuronide [extracellular space] <=> Phenobarbital O-Glucuronide [periplasm]

832. Glucuronate transport in via proton symport Phenobarbital O-Glucuronide, periplasmatic
   H+ [periplasm] + Phenobarbital O-Glucuronide [periplasm] => H+ [cytosol] + Phenobarbital O-Glucuronide [cytosol]

833. beta-glucuronidase reaction product export P-Hydroxyphenobarbital, periplasmatic
   P-Hydroxyphenobarbital [cytosol] => P-Hydroxyphenobarbital [periplasm]

834. P-Hydroxyphenobarbital diffusion extracellular to periplasm
   P-Hydroxyphenobarbital [extracellular space] <=> P-Hydroxyphenobarbital [periplasm]

835. phenylacetate diffusion extracellular to periplasm
   phenylacetate [extracellular space] <=> phenylacetate [periplasm]

836. phenylacetate transport in via proton symporter, periplasmatic
   H+ [periplasm] + phenylacetate [periplasm] <=> H+ [cytosol] + phenylacetate [cytosol]

837. Lead diffusion extracellular to periplasm
   Lead [extracellular space] <=> Lead [periplasm]

838. Lead (Pb+2) ABC transporter, periplasmatic
   ATP [cytosol] + H2O [cytosol] + Lead [cytosol] => ADP [cytosol] + H+ [cytosol] + Lead [periplasm] + phosphate [cytosol]

839. p-Cresol diffusion extracellular to periplasm
   p-Cresol [extracellular space] <=> p-Cresol [periplasm]

840. p-cresol transport via proton symport, periplasmatic
   H+ [periplasm] + p-Cresol [periplasm] <=> H+ [cytosol] + p-Cresol [cytosol]

841. Protoheme diffusion extracellular to periplasm
   Protoheme [extracellular space] <=> Protoheme [periplasm]

842. Heme transport via ABC system, periplasmatic
   ATP [cytosol] + H2O [cytosol] + Protoheme [periplasm] => ADP [cytosol] + H+ [cytosol] + Protoheme [cytosol] + phosphate [cytosol]

843. L-phenylalanine diffusion extracellular to periplasm
   L-phenylalanine [extracellular space] <=> L-phenylalanine [periplasm]

844. L-phenylalanine transport via proton symport, periplasmatic
   H+ [periplasm] + L-phenylalanine [periplasm] => H+ [cytosol] + L-phenylalanine [cytosol]

845. Transport of L-Phenylalanine  via Diffusion, periplasmatic
   L-phenylalanine [periplasm] <=> L-phenylalanine [cytosol]

846. 3-(3-Hydroxyphenyl)Propionate Glucuronide diffusion extracellular to periplasm
   3-(3-Hydroxyphenyl)Propionate Glucuronide [extracellular space] <=> 3-(3-Hydroxyphenyl)Propionate Glucuronide [periplasm]

847. Glucuronate transport in via proton symport 3-(3-Hydroxyphenyl)Propionate Glucuronide, periplasmatic
   H+ [periplasm] + 3-(3-Hydroxyphenyl)Propionate Glucuronide [periplasm] => H+ [cytosol] + 3-(3-Hydroxyphenyl)Propionate Glucuronide [cytosol]

848. beta-glucuronidase reaction product export 3-(3-hydroxyphenyl)propionate, periplasmatic
   p-hydroxyphenylpropionic acid [cytosol] => p-hydroxyphenylpropionic acid [periplasm]

849. p-hydroxyphenylpropionic acid diffusion extracellular to periplasm
   p-hydroxyphenylpropionic acid [extracellular space] <=> p-hydroxyphenylpropionic acid [periplasm]

850. Phenacetin Glucuronide diffusion extracellular to periplasm
   Phenacetin Glucuronide [extracellular space] <=> Phenacetin Glucuronide [periplasm]

851. Glucuronate transport in via proton symport Phenacetin Glucuronide, periplasmatic
   H+ [periplasm] + Phenacetin Glucuronide [periplasm] => H+ [cytosol] + Phenacetin Glucuronide [cytosol]

852. Pimelate diffusion extracellular to periplasm
   Pimelate [extracellular space] <=> Pimelate [periplasm]

853. pimelate transport via diffusion, reversible, periplasmatic
   Pimelate [periplasm] <=> Pimelate [cytosol]

854. phosphate transport via ABC system, periplasmatic
   ATP [cytosol] + H2O [cytosol] + phosphate [periplasm] => ADP [cytosol] + H+ [cytosol] + 2 phosphate [cytosol]

855. PIt6b irreversible, periplasmatic
   H+ [periplasm] + phosphate [periplasm] => H+ [cytosol] + phosphate [cytosol]

856. PIt7ir, periplasmatic
   3 Sodium [periplasm] + phosphate [periplasm] => 3 Sodium [cytosol] + phosphate [cytosol]

857. hydrogenphosphate diffusion extracellular to periplasm
   phosphate [extracellular space] <=> phosphate [periplasm]

858. (R)-Pantothenate diffusion extracellular to periplasm
   (R)-Pantothenate [extracellular space] <=> (R)-Pantothenate [periplasm]

859. Pantothenate sodium symporter, periplasmatic
   Sodium [periplasm] + (R)-Pantothenate [periplasm] => Sodium [cytosol] + (R)-Pantothenate [cytosol]

860. Propionate transport via proton symport reversible, periplasmatic
   H+ [cytosol] + Propionate [cytosol] <=> H+ [periplasm] + Propionate [periplasm]

861. propionate diffusion extracellular to periplasm
   Propionate [extracellular space] <=> Propionate [periplasm]

862. Diphosphate export via proton symport, periplasmatic
   H+ [cytosol] + Diphosphate [cytosol] => H+ [periplasm] + Diphosphate [periplasm]

863. Diphosphate diffusion extracellular to periplasm
   Diphosphate [extracellular space] <=> Diphosphate [periplasm]

864. Phenylpropanoate diffusion extracellular to periplasm
   Phenylpropanoate [extracellular space] <=> Phenylpropanoate [periplasm]

865. 3-phenylpropionate transport via proton symport, reversible, periplasmatic
   H+ [periplasm] + Phenylpropanoate [periplasm] <=> H+ [cytosol] + Phenylpropanoate [cytosol]

866. Probenecid Acyl Beta-D-Glucuronide diffusion extracellular to periplasm
   Probenecid Acyl Beta-D-Glucuronide [extracellular space] <=> Probenecid Acyl Beta-D-Glucuronide [periplasm]

867. Glucuronate transport in via proton symport Probenecid Acyl Beta-D-Glucuronide, periplasmatic
   H+ [periplasm] + Probenecid Acyl Beta-D-Glucuronide [periplasm] => H+ [cytosol] + Probenecid Acyl Beta-D-Glucuronide [cytosol]

868. beta-glucuronidase reaction product export Probenecid, periplasmatic
   Probenecid [cytosol] => Probenecid [periplasm]

869. Probenecid diffusion extracellular to periplasm
   Probenecid [extracellular space] <=> Probenecid [periplasm]

870. Prontosil Glucuronide diffusion extracellular to periplasm
   Prontosil Glucuronide [extracellular space] <=> Prontosil Glucuronide [periplasm]

871. Glucuronate transport in via proton symport Prontosil Glucuronide, periplasmatic
   H+ [periplasm] + Prontosil Glucuronide [periplasm] => H+ [cytosol] + Prontosil Glucuronide [cytosol]

872. beta-glucuronidase reaction product export Prontosil, periplasmatic
   Prontosil [cytosol] => Prontosil [periplasm]

873. Prontosil diffusion extracellular to periplasm
   Prontosil [extracellular space] <=> Prontosil [periplasm]

874. Propranolol Glucuronide diffusion extracellular to periplasm
   Propranolol Glucuronide [extracellular space] <=> Propranolol Glucuronide [periplasm]

875. Glucuronate transport in via proton symport Propranolol Glucuronide, periplasmatic
   H+ [periplasm] + Propranolol Glucuronide [periplasm] => H+ [cytosol] + Propranolol Glucuronide [cytosol]

876. beta-glucuronidase reaction product export Propranolol, periplasmatic
   Propranolol [cytosol] => Propranolol [periplasm]

877. Propranolol diffusion extracellular to periplasm
   Propranolol [extracellular space] <=> Propranolol [periplasm]

878. L-proline diffusion extracellular to periplasm
   L-proline [extracellular space] <=> L-proline [periplasm]

879. Transport of Proline via Pat4, periplasmatic
   L-proline [periplasm] <=> L-proline [cytosol]

880. L-proline transport via ABC system, periplasmatic
   ATP [cytosol] + H2O [cytosol] + L-proline [periplasm] => ADP [cytosol] + H+ [cytosol] + phosphate [cytosol] + L-proline [cytosol]

881. L proline transport in via proton symport, periplasmatic
   H+ [periplasm] + L-proline [periplasm] => H+ [cytosol] + L-proline [cytosol]

882. Na+/Proline-L Symporter, periplasmatic
   Sodium [periplasm] + L-proline [periplasm] => Sodium [cytosol] + L-proline [cytosol]

883. Paroxetine Mii Glucuronide diffusion extracellular to periplasm
   Paroxetine Mii Glucuronide [extracellular space] <=> Paroxetine Mii Glucuronide [periplasm]

884. Glucuronate transport in via proton symport Paroxetine Mii Glucuronide, periplasmatic
   H+ [periplasm] + Paroxetine Mii Glucuronide [periplasm] => H+ [cytosol] + Paroxetine Mii Glucuronide [cytosol]

885. beta-glucuronidase reaction product export Paroxetine Mii, periplasmatic
   Paroxetine Mii [cytosol] => Paroxetine Mii [periplasm]

886. Paroxetine Mii diffusion extracellular to periplasm
   Paroxetine Mii [extracellular space] <=> Paroxetine Mii [periplasm]

887. Paroxetine Mi Glucuronide diffusion extracellular to periplasm
   Paroxetine Mi Glucuronide [extracellular space] <=> Paroxetine Mi Glucuronide [periplasm]

888. Glucuronate transport in via proton symport Paroxetine Mi Glucuronide, periplasmatic
   H+ [periplasm] + Paroxetine Mi Glucuronide [periplasm] => H+ [cytosol] + Paroxetine Mi Glucuronide [cytosol]

889. beta-glucuronidase reaction product export Paroxetine Mi, periplasmatic
   Paroxetine Mi [cytosol] => Paroxetine Mi [periplasm]

890. Paroxetine Mi diffusion extracellular to periplasm
   Paroxetine Mi [extracellular space] <=> Paroxetine Mi [periplasm]

891. pitavastatin-glucuronide diffusion extracellular to periplasm
   pitavastatin-glucuronide [extracellular space] <=> pitavastatin-glucuronide [periplasm]

892. Glucuronate transport in via proton symport pitavastatin-glucuronide, periplasmatic
   H+ [periplasm] + pitavastatin-glucuronide [periplasm] => H+ [cytosol] + pitavastatin-glucuronide [cytosol]

893. beta-glucuronidase reaction product export pitavastatin, periplasmatic
   pitavastatin [cytosol] => pitavastatin [periplasm]

894. pitavastatin diffusion extracellular to periplasm
   pitavastatin [extracellular space] <=> pitavastatin [periplasm]

895. pravastatin glucuronide diffusion extracellular to periplasm
   pravastatin glucuronide [extracellular space] <=> pravastatin glucuronide [periplasm]

896. Glucuronate transport in via proton symport pravastatin glucuronide, periplasmatic
   H+ [periplasm] + pravastatin glucuronide [periplasm] => H+ [cytosol] + pravastatin glucuronide [cytosol]

897. beta-glucuronidase reaction product export pravastatin, periplasmatic
   pravastatin [cytosol] => pravastatin [periplasm]

898. pravastatin diffusion extracellular to periplasm
   pravastatin [extracellular space] <=> pravastatin [periplasm]

899. Pyridoxamine diffusion extracellular to periplasm
   Pyridoxamine [extracellular space] <=> Pyridoxamine [periplasm]

900. Pyridoxamine transport via ECF transporter, periplasmatic
   ATP [cytosol] + H2O [cytosol] + Pyridoxamine [periplasm] => ADP [cytosol] + H+ [cytosol] + phosphate [cytosol] + Pyridoxamine [cytosol]

901. Pyridoxine diffusion extracellular to periplasm
   Pyridoxine [extracellular space] <=> Pyridoxine [periplasm]

902. Pyridoxine transport via ECF transporter, periplasmatic
   ATP [cytosol] + H2O [cytosol] + Pyridoxine [periplasm] => ADP [cytosol] + H+ [cytosol] + phosphate [cytosol] + Pyridoxine [cytosol]

903. Pyridoxal diffusion extracellular to periplasm
   Pyridoxal [extracellular space] <=> Pyridoxal [periplasm]

904. Pyridoxal transport via ECF transporter, periplasmatic
   ATP [cytosol] + H2O [cytosol] + Pyridoxal [periplasm] => ADP [cytosol] + H+ [cytosol] + phosphate [cytosol] + Pyridoxal [cytosol]

905. Ubiquinone-8 diffusion extracellular to periplasm
   Ubiquinone-8 [extracellular space] <=> Ubiquinone-8 [periplasm]

906. Lactam N-Glucuronide Of R406 diffusion extracellular to periplasm
   Lactam N-Glucuronide Of R406 [extracellular space] <=> Lactam N-Glucuronide Of R406 [periplasm]

907. Glucuronate transport in via proton symport Lactam N-Glucuronide Of R406, periplasmatic
   H+ [periplasm] + Lactam N-Glucuronide Of R406 [periplasm] => H+ [cytosol] + Lactam N-Glucuronide Of R406 [cytosol]

908. beta-glucuronidase reaction product export R406, periplasmatic
   R406 [cytosol] => R406 [periplasm]

909. R406 diffusion extracellular to periplasm
   R406 [extracellular space] <=> R406 [periplasm]

910. Glucuronide R529 diffusion extracellular to periplasm
   Glucuronide R529 [extracellular space] <=> Glucuronide R529 [periplasm]

911. Glucuronate transport in via proton symport Glucuronide R529, periplasmatic
   H+ [periplasm] + Glucuronide R529 [periplasm] => H+ [cytosol] + Glucuronide R529 [cytosol]

912. beta-glucuronidase reaction product export R529, periplasmatic
   R529 [cytosol] => R529 [periplasm]

913. R529 diffusion extracellular to periplasm
   R529 [extracellular space] <=> R529 [periplasm]

914. R788 (Fostamatinib) diffusion extracellular to periplasm
   R788 (Fostamatinib) [extracellular space] <=> R788 (Fostamatinib) [periplasm]

915. regorafenib-N-?î?Ö-glucuronide diffusion extracellular to periplasm
   regorafenib-N-ß-glucuronide [extracellular space] <=> regorafenib-N-ß-glucuronide [periplasm]

916. Glucuronate transport in via proton symport regorafenib-glucuronide, periplasmatic
   H+ [periplasm] + regorafenib-N-ß-glucuronide [periplasm] => H+ [cytosol] + regorafenib-N-ß-glucuronide [cytosol]

917. beta-glucuronidase reaction product export regorafenib, periplasmatic
   Regorafenib [cytosol] => Regorafenib [periplasm]

918. Regorafenib diffusion extracellular to periplasm
   Regorafenib [extracellular space] <=> Regorafenib [periplasm]

919. Repaglinide Acyl-Beta-D-Glucuronide diffusion extracellular to periplasm
   Repaglinide Acyl-Beta-D-Glucuronide [extracellular space] <=> Repaglinide Acyl-Beta-D-Glucuronide [periplasm]

920. Glucuronate transport in via proton symport Repaglinide Acyl-Beta-D-Glucuronide, periplasmatic
   H+ [periplasm] + Repaglinide Acyl-Beta-D-Glucuronide [periplasm] => H+ [cytosol] + Repaglinide Acyl-Beta-D-Glucuronide [cytosol]

921. beta-glucuronidase reaction product export Repaglinide, periplasmatic
   Repaglinide [cytosol] => Repaglinide [periplasm]

922. Repaglinide diffusion extracellular to periplasm
   Repaglinide [extracellular space] <=> Repaglinide [periplasm]

923. Riboflavin diffusion extracellular to periplasm
   Riboflavin [extracellular space] <=> Riboflavin [periplasm]

924. riboflavin transport in via proton symport reversible, periplasmatic
   H+ [periplasm] + Riboflavin [periplasm] <=> H+ [cytosol] + Riboflavin [cytosol]

925. D-ribose diffusion extracellular to periplasm
   D-ribose [extracellular space] <=> D-ribose [periplasm]

926. D-ribose transport via ABC system, periplasmatic, EC 3.6.3.17
   ATP [cytosol] + H2O [cytosol] + D-ribose [periplasm] => ADP [cytosol] + H+ [cytosol] + phosphate [cytosol] + D-ribose [cytosol]

Subsystem: Transport, periplasmatic